Cardiolipin Biosynthesis CL(22:5(7Z,10Z,13Z,16Z,19Z)/22:6(4Z,7Z,10Z,13Z,16Z,19Z)/22:5(4Z,7Z,10Z,13Z,16Z)/22:5(7Z,10Z,13Z,16Z,19Z)) (SMP0287867)

Organism: Homo sapiens
Category: Metabolite Pathway / Metabolic

Reactions among these elements
1. Dihydroxyacetone phosphate + NADH => Glycerol 3-phosphate + NAD; catalysed by Glycerol-3-phosphate dehydrogenase [NAD(+)], cytoplasmic (GPD1)
2. Clupanodonoyl-CoA + Glycerol 3-phosphate => Coenzyme A + LysoPA(22:5(7Z,10Z,13Z,16Z,19Z)/0:0); catalysed by Glycerol-3-phosphate acyltransferase (GPAM)
3. LysoPA(22:5(7Z,10Z,13Z,16Z,19Z)/0:0) + Docosahexaenoyl-CoA => PA(22:5(7Z,10Z,13Z,16Z,19Z)/22:6(4Z,7Z,10Z,13Z,16Z,19Z)) + Coenzyme A; catalysed by 1-Acyl-sn-glycerol-3-phosphate acyltransferase epsilon (AGPAT5)
4. Cytidine triphosphate + PA(22:5(7Z,10Z,13Z,16Z,19Z)/22:6(4Z,7Z,10Z,13Z,16Z,19Z)) => Pyrophosphate + CDP-DG(22:5(7Z,10Z,13Z,16Z,19Z)/22:6(4Z,7Z,10Z,13Z,16Z,19Z)); catalysed by Phosphatidate cytidylyltransferase 2 (CDS2)
5. CDP-DG(22:5(7Z,10Z,13Z,16Z,19Z)/22:6(4Z,7Z,10Z,13Z,16Z,19Z)) + Glycerol 3-phosphate => PGP(22:5(7Z,10Z,13Z,16Z,19Z)/22:6(4Z,7Z,10Z,13Z,16Z,19Z)) + Cytidine monophosphate; catalysed by CDP-diacylglycerol--glycerol-3-phosphate 3-phosphatidyltransferase, mitochondrial (PGS1)

Proteins
Glycerol-3-phosphate dehydrogenase [NAD(+)], cytoplasmic (GPD1, P21695); 1-Acyl-sn-glycerol-3-phosphate acyltransferase epsilon (AGPAT5, Q9NUQ2); Phosphatidate cytidylyltransferase 2 (CDS2, O95674); CDP-diacylglycerol--glycerol-3-phosphate 3-phosphatidyltransferase, mitochondrial (PGS1, Q32NB8); Phosphatidylglycerophosphatase and protein-tyrosine phosphatase 1 (PTPMT1, Q8WUK0); Cardiolipin synthase (CRLS1, Q9UJA2); Glycerol-3-phosphate acyltransferase

Genes in the diagram
GPAM

Metabolites
CDP-DG(22:5(4Z,7Z,10Z,13Z,16Z)/22:5(7Z,10Z,13Z,16Z,19Z)); CDP-DG(22:5(7Z,10Z,13Z,16Z,19Z)/22:6(4Z,7Z,10Z,13Z,16Z,19Z)); Clupanodonoyl-CoA; Coenzyme A; Cytidine monophosphate; Cytidine triphosphate; Dihydroxyacetone phosphate; Docosahexaenoyl-CoA; Glycerol 3-phosphate; Hydrogen Ion; LysoPA(22:5(7Z,10Z,13Z,16Z,19Z)/0:0); NAD; NADH; PA(22:5(7Z,10Z,13Z,16Z,19Z)/22:6(4Z,7Z,10Z,13Z,16Z,19Z)); PG(16:0/16:0); PGP(22:5(7Z,10Z,13Z,16Z,19Z)/22:6(4Z,7Z,10Z,13Z,16Z,19Z)); Phosphate; Pyrophosphate; Water

Description
Cardiolipin (CL) is an important component of the inner mitochondrial membrane where it constitutes about 20% of the total lipid composition. It is essential for the optimal function of numerous enzymes that are involved in mitochondrial energy metabolism (Wikipedia). Cardiolipin biosynthesis occurs mainly in the mitochondria, but there also exists an alternative synthesis route for CDP-diacylglycerol that takes place in the endoplasmic reticulum. This second route may supplement this pathway. All membrane-localized enzymes are coloured dark green in the image. First, dihydroxyacetone phosphate (or glycerone phosphate) from glycolysis is used by the cytosolic enzyme glycerol-3-phosphate dehydrogenase [NAD(+)] to synthesize sn-glycerol 3-phosphate. Second, the mitochondrial outer membrane enzyme glycerol-3-phosphate acyltransferase esterifies an acyl-group to the sn-1 position of sn-glycerol 3-phosphate to form 1-acyl-sn-glycerol 3-phosphate (lysophosphatidic acid or LPA). Third, the enzyme 1-acyl-sn-glycerol-3-phosphate acyltransferase converts LPA into phosphatidic acid (PA or 1,2-diacyl-sn-glycerol 3-phosphate) by esterifying an acyl-group to the sn-2 position of the glycerol backbone. PA is then transferred to the inner mitochondrial membrane to continue cardiolipin synthesis. Fourth, magnesium-dependent phosphatidate cytidylyltransferase catalyzes the conversion of PA into CDP-diacylglycerol. Fifth, CDP-diacylglycerol--glycerol-3-phosphate 3-phosphatidyltransferase synthesizes phosphatidylglycerophosphate (PGP). Sixth, phosphatidylglycerophosphatase and protein-tyrosine phosphatase dephosphorylates PGP to form phosphatidylglycerol (PG). Last, cardiolipin synthase catalyzes the synthesis of cardiolipin by transferring a phosphatidyl group from a second CDP-diacylglycerol to PG. It requires a divalent metal cation cofactor.

References
PMID 16678169, PMID 21173190, PMID 22409430, PMID 16460752, PMID 24549054, PMID 7772607, PMID 14702039, PMID 17974005